D-Amino acid metabolism - Chlamydia trachomatis L2b/Ams3
KEGG pathway ctlm00470
Organism: Chlamydia trachomatis L2b/Ams3 (Prokaryotes > Bacteria > Chlamydiota > Chlamydia)
The steps and any description are KEGG's general ones. This genome's genes are matched to them by orthology.
Only part of this genome's gene assignments is listed here.
Class: Metabolism > Metabolism of other amino acids

Reactions
- D-Alanine => D-Alanyl-D-alanine. ATP + 2 D-Alanine <=> ADP + Orthophosphate + D-Alanyl-D-alanine (R01150, EC 6.3.2.4). Catalysed by D-alanine-D-alanine ligase: L2BAMS3_00810.
- D-Glutamate => UDP-N-acetylmuramoyl-L-alanyl-D-glutamate. ATP + UDP-N-acetylmuramoyl-L-alanine + D-Glutamate <=> ADP + Orthophosphate + UDP-N-acetylmuramoyl-L-alanyl-D-glutamate (R02783, EC 6.3.2.9). Catalysed by UDP-N-acetylmuramoylalanine--D-glutamate ligase: L2BAMS3_00806.
